One subsystem of AGORA2 Escherichia coli DEC4E, a genome-scale metabolic model of Escherichia coli DEC4E, version 2.01: 4 reactions and 9 genes.

1. Retinol Dehydrogenase (All-Trans), EC 1.1.1.1, 1.1.1.105
   Nicotinamide adenine dinucleotide + All-trans-Retinol <=> proton + Nicotinamide adenine dinucleotide - reduced + All-trans-Retinal  (cytosol)
   Genes: BC73_RS01290 or BC73_RS22650 or BC73_RS21630 or BC73_RS04125 or BC73_RS16190

2. Retinol Isomerase (11-Cis), EC 5.2.1.7
   All-trans-Retinol <=> 11-cis-retinol  (cytosol)
   Genes: WP_001216325.1

3. Long-Chain-Alcohol O-Fatty-Acyltransferase, EC 2.3.1.75, 2.3.1.76, 2.3.1.135
   Palmitoyl-CoA (n-C16:0CoA) + 11-cis-retinol <=> 11-Cis-Retinyl-Palmitate + Coenzyme A  (cytosol)
   Genes: WP_000582946.1 or WP_000086716.1 or BC73_RS10340

4. Acyl-CoA:retinol O-acyltransferase
   Acyl coenzyme A + All-trans-Retinol <=> Retinyl Ester + Coenzyme A + proton  (cytosol)
   Genes: WP_000086716.1 or BC73_RS10340 or WP_000582946.1

Genes: WP_000582946.1, WP_000086716.1, BC73_RS10340, BC73_RS01290, BC73_RS22650, BC73_RS21630, BC73_RS04125, BC73_RS16190, WP_001216325.1

Subsystem: Vitamin A metabolism